Tyrosine metabolism in Methanobrevibacter smithii ATCC 35061
Subsystem of AGORA 1.03 Methanobrevibacter smithii ATCC 35061, a genome-scale metabolic model of Methanobrevibacter smithii ATCC 35061. It holds 4 reactions and 6 genes.

1. Arogenate dehydrogenase (NAD+) (L_AROND)
   L-Arogenate + NAD+ <=> CO2 + NADH + L-tyrosine  (cytosol)
   Genes: 420247.6.peg.624

2. Tyrosine Transaminase (TYRTA), EC 2.6.1.1, 2.6.1.5, 2.6.1.57
   2-Oxoglutarate + L-tyrosine <=> 3-(4-hydroxyphenyl)pyruvate + L-glutamate(1-)  (cytosol)
   Genes: 420247.6.peg.44 or 420247.6.peg.593 or 420247.6.peg.636 or 420247.6.peg.767

3. prephenate dehydrogenase (PPND), EC 1.3.1.12
   NAD+ + Prephenate => 3-(4-hydroxyphenyl)pyruvate + CO2 + NADH  (cytosol)
   Genes: 420247.6.peg.624

4. PrephenateNADP+ oxidoreductase(decarboxylating) (PPND2), EC 1.3.1.13
   NADP+ + Prephenate => 3-(4-hydroxyphenyl)pyruvate + CO2 + NADPH  (cytosol)
   Genes: peg.638